Primary bile acid biosynthesis in Cylindrospermopsis raciborskii
Subsystem of Cylindrospermopsis_raciborskii_CS-505_net_KBase_model (jackmeersman/ComputationalBiologyResearch), a genome-scale metabolic model of Cylindrospermopsis raciborskii. It holds 4 reactions and 4 genes.
The model file names no subsystems; reactions are grouped by the subsystem or pathway that their identifiers have in BiGG, VMH, KEGG or MetaCyc, so a group may be only a fragment of its pathway.

1. chenodeoxycholoyltaurine amidohydrolase (rxn02796_c0), EC 3.5.1.24, 3.5.1.74
   H2O + Taurochenodeoxycholate <=> Taurine + Chenodiol  (cytosol_0)
   Genes: kb|g.2127.peg.2378 or kb|g.2127.peg.3720 or kb|g.2127.peg.3057 or kb|g.2127.peg.770

2. Taurocholate amidohydrolase (rxn02015_c0), EC 3.5.1.24
   H2O + Taurocholate <=> Taurine + Cholate  (cytosol_0)
   Genes: kb|g.2127.peg.770 or kb|g.2127.peg.3057 or kb|g.2127.peg.3720 or kb|g.2127.peg.2378

3. Glycocholate amidohydrolase (rxn04068_c0), EC 3.5.1.24
   H2O + Glycocholate <=> Glycine + Cholate  (cytosol_0)
   Genes: kb|g.2127.peg.2378 or kb|g.2127.peg.770 or kb|g.2127.peg.3720 or kb|g.2127.peg.3057

4. Glycochenodeoxycholate amidohydrolase (rxn02795_c0), EC 3.5.1.24
   H2O + Glycochenodeoxycholate <=> Glycine + Chenodiol  (cytosol_0)
   Genes: kb|g.2127.peg.2378 or kb|g.2127.peg.3057 or kb|g.2127.peg.3720 or kb|g.2127.peg.770

Genes: kb|g.2127.peg.2378, kb|g.2127.peg.3720, kb|g.2127.peg.3057, kb|g.2127.peg.770